Cysteine and methionine metabolism in Ligilactobacillus murinus
Subsystem of Lactobacillus murinus strain UBA3411 (Tjmoutinho/Lactobacillus), a genome-scale metabolic model of Ligilactobacillus murinus. It holds 8 reactions and 8 genes.
The model file names no subsystems; reactions are grouped by the subsystem or pathway that their identifiers have in BiGG, VMH, KEGG or MetaCyc, so a group may be only a fragment of its pathway.

1. Methylthioadenosine methylthioribohydrolase, EC 3.2.2.16, 3.2.2.9
   H2O + 5-Methylthioadenosine ⇌ Adenine + 5-Methylthio-D-ribose  (cytosol)
   Genes: 1622_._17_._peg_._1236 and 1622_._17_._peg_._1236

2. S-Adenosyl-L-homocysteine homocysteinylribohydrolase, EC 3.2.2.9
   H2O + S-Adenosyl-homocysteine ⇌ Adenine + S-Ribosylhomocysteine  (cytosol)
   Genes: 1622_._17_._peg_._1236 and 1622_._17_._peg_._1236

3. 3-Mercaptolactate:NAD+ oxidoreductase, EC 1.1.1.27
   NAD + 3-Mercaptolactate ⇌ NADH + H+ + Mercaptopyruvate  (cytosol)
   Genes: 1622_._17_._peg_._1395 or 1622_._17_._peg_._73

4. Succinyl-CoA:L-homoserine O-succinyltransferase, EC 2.3.1.46
   Succinyl-CoA + L-Homoserine → CoA + O-Succinyl-L-homoserine  (cytosol)
   Genes: 1622_._17_._peg_._1381

5. S-Adenosyl-L-methionine:L-homocysteine S-methyltransferase, EC 2.1.1.10
   S-Adenosyl-L-methionine + Homocysteine → S-Adenosyl-homocysteine + L-Methionine + H+  (cytosol)
   Genes: 1622_._17_._peg_._1575

6. ATP:L-methionine S-adenosyltransferase, EC 2.5.1.6
   H2O + ATP + L-Methionine → Phosphate + PPi + S-Adenosyl-L-methionine + H+  (cytosol)
   Genes: 1622_._17_._peg_._1053

7. O3-acetyl-L-serine:hydrogen-sulfide 2-amino-2-carboxyethyltransferase, EC 2.5.1.47, 2.5.1.65
   H2S + O-Acetyl-L-serine → Acetate + L-Cysteine  (cytosol)
   Genes: 1622_._17_._peg_._1380

8. L-Cysteine hydrogen-sulfide-lyase (deaminating; pyruvate-forming), EC 4.1.99.1, 4.4.1.1, 4.4.1.28
   H2O + L-Cysteine → NH3 + Pyruvate + H+ + H2S  (cytosol)
   Genes: 1622_._17_._peg_._1706

Genes: 1622_._17_._peg_._1236, 1622_._17_._peg_._1575, 1622_._17_._peg_._1380, 1622_._17_._peg_._1706, 1622_._17_._peg_._1053, 1622_._17_._peg_._1395, 1622_._17_._peg_._73, 1622_._17_._peg_._1381